4-hydroxyacetophenone degradation in an organism or community that the file does not name
Subsystem of BL7 (wtscott31/megasphaera-mjr8396c-gem), a genome-scale metabolic model of an organism or community that the file does not name. It holds 4 reactions and 2 genes.

reaction | equation | compartment | EC | gene rule | PMID
rxn03551_c0: 4-Hydroxymuconic-semialdehyde:NAD+ oxidoreductase | H2O + NAD + 4-Hydroxymuconic semialdehyde => 2 H+ + NADH + Maleylacetate | cytosol | 1.2.1.61 | APHX01000023_1_130 or APHX01000023_1_75 | -
rxn02141_c0: 3-oxoadipate:NAD+ oxidoreductase | H+ + NADH + Maleylacetate => NAD + 3-Oxoadipate | cytosol | 1.3.1.32 | APHX01000023_1_130 or APHX01000023_1_75 | -
rxn02142_c0: 3-oxoadipate:NADP+ oxidoreductase | H+ + NADPH + Maleylacetate => NADP + 3-Oxoadipate | cytosol | 1.3.1.32 | APHX01000023_1_130 or APHX01000023_1_75 | -
rxn16086_c0: maleylacetate reductase | H+ + NADH + 5-Methylmaleylacetate => NAD + 2-Methyl-3-oxoadipate | cytosol | 1.3.1.32 | APHX01000023_1_130 or APHX01000023_1_75 | -